YL31 (AGStecher/OMM12-Resource): pyruvate fermentation to (R)-acetoin II
Organism: Flavonifractor plautii
7 reactions and 5 genes.

reaction | equation | compartment | EC | gene rule | PMID
rxn00003_c0: pyruvate:pyruvate acetaldehydetransferase (decarboxylating) | H+ + 2 Pyruvate -> CO2 + ALCTT | cytosol | 2.2.1.6, 4.1.3.18 | QQR05174_1 | -
rxn02185_c0: 2-Acetolactate pyruvate-lyase (carboxylating) | ALCTT + TPP <-> Pyruvate + 2-Hydroxyethyl-ThPP | cytosol | 2.2.1.6, 4.1.3.18 | QQR05174_1 | -
rxn00011_c0: pyruvate:thiamin diphosphate acetaldehydetransferase (decarboxylating) | H+ + Pyruvate + TPP -> CO2 + 2-Hydroxyethyl-ThPP | cytosol | 2.2.1.6, 4.1.3.18 | (QQR05074_1 or QQR06422_1) and QQR05174_1 and (QQR06423_1 or QQR07784_1) | -
rxn03194_c0: (S)-2-Aceto-2-hydroxybutanoate pyruvate-lyase (carboxylating) | 2-Hydroxyethyl-ThPP + 2-Oxobutyrate <-> TPP + 2-Aceto-2-hydroxybutanoate | cytosol | 2.2.1.6, 4.1.3.18 | QQR05174_1 | -
rxn15491_c0: (S)-2-Acetolactate pyruvate-lyase (carboxylating) | TPP + (2S)-2-hydroxy-2-methyl-3-oxobutanoate <-> Pyruvate + 2-Hydroxyethyl-ThPP | cytosol | 2.2.1.6, 4.1.3.18 | QQR05174_1 | -
rxn08043_c0: pyruvate:2-oxobutanoate acetaldehydetransferase (decarboxylating) | H+ + Pyruvate + 2-Oxobutyrate -> CO2 + 2-Aceto-2-hydroxybutanoate | cytosol | 2.2.1.6, 4.1.3.18 | QQR05174_1 | -
rxn15021_c0: pyruvate:pyruvate acetaldehydetransferase (decarboxylating) | H+ + 2 Pyruvate -> CO2 + (2S)-2-hydroxy-2-methyl-3-oxobutanoate | cytosol | 2.2.1.6, 4.1.3.18 | QQR05174_1 | -

Genes: QQR05174_1, QQR05074_1, QQR06422_1, QQR06423_1, QQR07784_1